One carbon pool by folate in Lacticaseibacillus casei
Subsystem of Lactobacillus casei strain BM-LC14617 (Tjmoutinho/Lactobacillus), a genome-scale metabolic model of Lacticaseibacillus casei. It holds 11 reactions and 7 genes.
The model file names no subsystems; reactions are grouped by the subsystem or pathway that their identifiers have in BiGG, VMH, KEGG or MetaCyc, so a group may be only a fragment of its pathway.

1. 5-methyltetrahydrofolate:NADP+ oxidoreductase, EC 1.5.1.20
   NADP + 5-Methyltetrahydrofolate <-> NADPH + H+ + 5-10-Methylenetetrahydrofolate  (cytosol)
   Genes: 1582__SBML_DOT1SBML_DOT__peg_._2079

2. 5,10-methylenetetrahydrofolate:NADP+ oxidoreductase, EC 1.5.1.5
   NADP + 5-10-Methylenetetrahydrofolate <-> NADPH + 5-10-Methenyltetrahydrofolate  (cytosol)
   Genes: 1582__SBML_DOT1SBML_DOT__peg_._1364 and 1582__SBML_DOT1SBML_DOT__peg_._1364

3. 5,10-Methenyltetrahydrofolate 5-hydrolase(decyclizing), EC 3.5.4.9
   H2O + 5-10-Methenyltetrahydrofolate <-> H+ + 10-Formyltetrahydrofolate  (cytosol)
   Genes: 1582__SBML_DOT1SBML_DOT__peg_._2519 or (1582__SBML_DOT1SBML_DOT__peg_._1364 and 1582__SBML_DOT1SBML_DOT__peg_._1364)

4. Formate:tetrahydrofolate ligase (ADP-forming), EC 6.3.4.3
   ATP + Formate + Tetrahydrofolate <-> ADP + Phosphate + 10-Formyltetrahydrofolate  (cytosol)
   Genes: 1582__SBML_DOT1SBML_DOT__peg_._2519

5. rxn03005, EC 2.1.2.2
   2 H+ + Tetrahydrofolate + N-Formyl-GAR <-> H2O + 5-10-Methenyltetrahydrofolate + GAR  (cytosol)
   Genes: 1582__SBML_DOT1SBML_DOT__peg_._149

6. S-Aminomethyldihydrolipoylprotein:(6S)-tetrahydrofolate aminomethyltransferase (ammonia-forming), EC 2.1.2.10
   H2O + 5-10-Methenyltetrahydrofolate <-> H+ + 5-Formyltetrahydrofolate  (cytosol)
   Genes: 1582__SBML_DOT1SBML_DOT__peg_._149

7. 5-Formyltetrahydrofolate:L-glutamate N-formiminotransferase, EC 2.1.2.5
   L-Glutamate + 5-Formyltetrahydrofolate <-> H+ + Tetrahydrofolate + N-Formyl-L-glutamate  (cytosol)
   Genes: 1582__SBML_DOT1SBML_DOT__peg_._1350

8. 5,6,7,8-Tetrahydrofolate:NADP+ oxidoreductase, EC 1.5.1.3
   NADP + Tetrahydrofolate <-> NADPH + H+ + Dihydrofolate  (cytosol)
   Genes: 1582__SBML_DOT1SBML_DOT__peg_._2772

9. Dihydrofolate:NADP+ oxidoreductase, EC 1.5.1.3
   NADP + Dihydrofolate <-> NADPH + H+ + Folate  (cytosol)
   Genes: 1582__SBML_DOT1SBML_DOT__peg_._2772

10. 5-Formyltetrahydrofolate cyclo-ligase (ADP-forming), EC 6.3.3.2
   ATP + 5-Formyltetrahydrofolate -> ADP + Phosphate + 5-10-Methenyltetrahydrofolate  (cytosol)
   Genes: 1582__SBML_DOT1SBML_DOT__peg_._2072

11. 5-methyltetrahydrofolate:NAD+ oxidoreductase, EC 1.5.1.20
   NAD + 5-Methyltetrahydrofolate <-> NADH + H+ + 5-10-Methylenetetrahydrofolate  (cytosol)
   Genes: 1582__SBML_DOT1SBML_DOT__peg_._2079

Genes: 1582__SBML_DOT1SBML_DOT__peg_._2079, 1582__SBML_DOT1SBML_DOT__peg_._1364, 1582__SBML_DOT1SBML_DOT__peg_._1350, 1582__SBML_DOT1SBML_DOT__peg_._2519, 1582__SBML_DOT1SBML_DOT__peg_._2072, 1582__SBML_DOT1SBML_DOT__peg_._149, 1582__SBML_DOT1SBML_DOT__peg_._2772